One subsystem of 1196163.3 (emmamglass/PATHGENN), a genome-scale metabolic model of Listeria monocytogenes serotype 1/2b str. 10-0810: 16 reactions and 22 genes.
The model file names no subsystems; reactions are grouped by the subsystem or pathway that their identifiers have in BiGG, VMH, KEGG or MetaCyc, so a group may be only a fragment of its pathway.
The model names genes by KEGG entries, such as pao:Pat9b_5808. These are probably homologs, not this organism's own genes.

1. N-Benzoylglycine amidohydrolase, EC 3.5.1.32
   Hippurate + H2O ⇌ Glycine + Benzoate  (cytosol)
   Genes: pao:Pat9b_5808 or alf:CFBP5473_01415

2. Caffeoyl-CoA O-methyltransferase, EC 2.1.1.104
   S-Adenosyl-L-methionine + Caffeoyl-CoA ⇌ S-Adenosyl-homocysteine + Feruloyl-CoA + H+  (cytosol)
   Genes: bce:BC4378

3. 2,3-Dehydroadipyl-Coa Hydratase, EC 4.2.1.17
   (3S)-3-Hydroxyadipyl-CoA ⇌ 5-Carboxy-2-pentenoyl-CoA + H2O  (cytosol)
   Genes: dex:HWD60_13890

4. Phenylpropanoate:NAD+ delta2-oxidoreductase, EC 1.3.1.31
   (E)-Cinnamate + NADH + H+ ⇌ Phenylpropanoate + NAD  (cytosol)
   Genes: tep:TepRe1_1798 or amo:Anamo_0184

5. Acetaldehyde Dehydrogenase (Acetylating), EC 1.2.1.10
   NAD + CoA + Acetaldehyde ⇌ NADH + Acetyl-CoA + H+  (cytosol)
   Genes: lmf:LMOf2365_1656 or lmn:LM5578_1252

6. Succinyl-CoA:acetyl-CoA C-acyltransferase, EC 2.3.1.-, 2.3.1.16, 2.3.1.174
   Acetyl-CoA + Succinyl-CoA ⇌ 3-Oxoadipyl-CoA + CoA  (cytosol)

7. (S)-3-hydroxyacyl-CoA:NAD+ oxidoreductase, EC 1.1.1.157, 1.1.1.35
   (3S)-3-Hydroxyadipyl-CoA + NAD ⇌ NADH + H+ + 3-Oxoadipyl-CoA  (cytosol)

8. 4-Hydroxy-2-Oxopentanoate Pyruvate-Lyase (Acetaldehyde-Forming), EC 4.1.3.39
   Pyruvate + Acetaldehyde ⇌ 4-Hydroxy-2-oxovalerate  (cytosol)

9. 2-phenylacetamide amidohydrolase, EC 3.5.1.4
   2-Phenylacetamide + H2O + H+ ⇌ PACT + NH3  (cytosol)
   Genes: lmoz:LM1816_18530 or lmc:Lm4b_02570 or fbt:D770_25305 or lagg:B0E33_10030

10. Phenylacetate-Coa Ligase, EC 6.2.1.30
   ATP + CoA + PACT → Phenylacetyl-CoA + PPi + AMP + 2 H+  (cytosol)
   Genes: dba:Dbac_1405 or dwd:DSCW_47150 or dalk:DSCA_28400

11. phenylacetyl-CoA:quinone oxidoreductase, EC 1.17.5.1
   2 Chinone + H2O + Phenylacetyl-CoA ⇌ Phenylglyoxylyl-CoA + 2 Quinol  (cytosol)
   Genes: aza:AZKH_2905

12. phenylglyoxylyl-CoA hydrolase, EC 3.1.2.25
   H2O + Phenylglyoxylyl-CoA → Benzoylformate + CoA + H+  (cytosol)
   Genes: aza:AZKH_2905

13. Phenylalanine Transaminase, EC 2.6.1.1, 2.6.1.5, 2.6.1.57
   Phenylpyruvate + L-Glutamate ⇌ L-Phenylalanine + 2-Oxoglutarate  (cytosol)
   Genes: lmf:LMOf2365_1926 or mdv:C5Q96_00430 or lmw:LMOSLCC2755_1985 or pfu:PF0522 or srd:SD10_01250

14. D-Phenylalanine:2-oxoglutarate aminotransferase, EC 2.6.1.21
   D-Phenylalanine + 2-Oxoglutarate ⇌ Phenylpyruvate + D-Glutamate  (cytosol)
   Genes: lmf:LMOf2365_1641

15. Phenylpyruvate:Oxygen Oxidoreductase (Hydroxylating,Decarboxylating), EC 1.13.11.27
   O2 + Phenylpyruvate → CO2 + 2-Hydroxyphenylacetate  (cytosol)

16. L-Phenylalanine:oxygen 2-oxidoreductase (decarboxylating), EC 1.11.1.21, 1.11.1.7, 1.13.12.9
   O2 + L-Phenylalanine → 2-Phenylacetamide + H2O + CO2  (cytosol)

Subsystem: Phenylalanine metabolism